One subsystem of updated_calvin_cycle (AzizBenA/iABA974_SoF1_GEM), a genome-scale metabolic model of an organism or community that the file does not name: 8 reactions and 5 genes.
The model file names no subsystems; reactions are grouped by the subsystem or pathway that their identifiers have in BiGG, VMH, KEGG or MetaCyc, so a group may be only a fragment of its pathway.

reaction | equation | compartment | EC | gene rule | PMID
Adenylate kinase (Inorganic triphosphate) | AMP + Inorganic triphosphate <-> ADP + Diphosphate | cytosol | 2.7.4.3 | AAFOLC_13950 | -
CTP synthase  NH3 | ATP + Ammonium + UTP -> ADP + CTP + 2 H+ + Phosphate | cytosol | 6.3.4.2 | AAFOLC_15605 | -
Deoxyribokinase | ATP + Deoxyribose -> 2-Deoxy-D-ribose 5-phosphate + ADP + H+ | cytosol | - | - | -
Deoxyuridine kinase (ATP:Deoxyuridine) | ATP + Deoxyuridine -> ADP + DUMP + H+ | cytosol | - | - | -
Deoxyuridine phosphorylase | Deoxyuridine + Phosphate <-> 2-Deoxy-D-ribose 1-phosphate + Uracil | cytosol | - | - | -
Glutamyl-tRNA synthetase | ATP + L-Glutamate + TRNA (Glu) -> AMP + L-Glutamyl-tRNA(Glu) + Diphosphate | cytosol | - | AAFOLC_18375 | -
5-Methylcytosine aminohydrolase | 5-Methylcytosine + H2O + H+ -> Ammonium + Thymine | cytosol | 3.5.4.1 | AAFOLC_06610 | -
ITP cytidine 5'-phosphotransferase | Cytidine + ITP -> CMP + IDP + H+ | cytosol | - | AAFOLC_19255 | -

Subsystem: Nucleotide Metabolism